Cardiolipin Biosynthesis CL(22:6(4Z,7Z,10Z,13Z,16Z,19Z)/20:2(11Z,14Z)/22:6(4Z,7Z,10Z,13Z,16Z,19Z)/20:2(11Z,14Z)) (SMP0331778)

Organism: Mus musculus
Category: Metabolite Pathway / Metabolic

Description:
Cardiolipin (CL) is an important component of the inner mitochondrial membrane where it constitutes about 20% of the total lipid composition. It is essential for the optimal function of numerous enzymes that are involved in mitochondrial energy metabolism (Wikipedia). Cardiolipin biosynthesis occurs mainly in the mitochondria, but there also exists an alternative synthesis route for CDP-diacylglycerol that takes place in the endoplasmic reticulum. This second route may supplement this pathway. All membrane-localized enzymes are coloured dark green in the image. First, dihydroxyacetone phosphate (or glycerone phosphate) from glycolysis is used by the cytosolic enzyme glycerol-3-phosphate dehydrogenase [NAD(+)] to synthesize sn-glycerol 3-phosphate. Second, the mitochondrial outer membrane enzyme glycerol-3-phosphate acyltransferase esterifies an acyl-group to the sn-1 position of sn-glycerol 3-phosphate to form 1-acyl-sn-glycerol 3-phosphate (lysophosphatidic acid or LPA). Third, the enzyme 1-acyl-sn-glycerol-3-phosphate acyltransferase converts LPA into phosphatidic acid (PA or 1,2-diacyl-sn-glycerol 3-phosphate) by esterifying an acyl-group to the sn-2 position of the glycerol backbone. PA is then transferred to the inner mitochondrial membrane to continue cardiolipin synthesis. Fourth, magnesium-dependent phosphatidate cytidylyltransferase catalyzes the conversion of PA into CDP-diacylglycerol. Fifth, CDP-diacylglycerol--glycerol-3-phosphate 3-phosphatidyltransferase synthesizes phosphatidylglycerophosphate (PGP). Sixth, phosphatidylglycerophosphatase and protein-tyrosine phosphatase dephosphorylates PGP to form phosphatidylglycerol (PG). Last, cardiolipin synthase catalyzes the synthesis of cardiolipin by transferring a phosphatidyl group from a second CDP-diacylglycerol to PG. It requires a divalent metal cation cofactor.

References:
PMID 3027100, PMID 3755721, PMID 3015943, PMID 1721057, PMID 16682971, PMID 16141072